Purine catabolism in Streptococcus pneumoniae SPAR55
Subsystem of AGORA2 Streptococcus pneumoniae SPAR55, a genome-scale metabolic model of Streptococcus pneumoniae SPAR55, version 2.01. It holds 7 reactions and 6 genes.

1. 5aizc decarboxylase, EC 4.1.1.21
   5-amino-1-(5-phospho-D-ribosyl)imidazole-4-carboxylate + H+ => 5-amino-1-(5-phospho-D-ribosyl)imidazole + CO2  (cytosol)
   Genes: (SPAR55_RS13750 and SPAR55_RS13755) or SPAR55_RS13755 or SPAR55_RS13750

2. Purine-Nucleoside Phosphorylase (Deoxyadenosine), EC 2.4.2.1
   2-deoxyadenosine + phosphate <=> 2-Deoxy-D-ribose 1-phosphate + Adenine  (cytosol)
   Genes: SPAR55_RS07055 or SPAR55_RS07030

3. Purine-Nucleoside Phosphorylase (Deoxyguanosine), EC 2.4.2.1, 2.4.2.4
   Deoxyguanosine + phosphate <=> 2-Deoxy-D-ribose 1-phosphate + Guanine  (cytosol)
   Genes: SPAR55_RS07055 or SPAR55_RS07030

4. Purine-Nucleoside Phosphorylase (Deoxyinosine), EC 2.4.2.1, 2.4.2.4
   Deoxyinosine + phosphate <=> 2-Deoxy-D-ribose 1-phosphate + Hypoxanthine  (cytosol)
   Genes: SPAR55_RS07030 or SPAR55_RS07055

5. Purine-Nucleoside Phosphorylase (Inosine), EC 2.4.2.1, 2.4.2.15
   Inosine + phosphate <=> Hypoxanthine + alpha-D-Ribose 1-phosphate  (cytosol)
   Genes: SPAR55_RS07030 or SPAR55_RS07055

6. Purine-Nucleoside Phosphorylase (Guanosine), EC 2.4.2.1, 2.4.2.15
   Guanosine + phosphate <=> Guanine + alpha-D-Ribose 1-phosphate  (cytosol)
   Genes: SPAR55_RS07030 or SPAR55_RS07055

7. xanthine phosphoribosyltransferase, EC 2.4.2.22, 2.4.2.8
   5-Phospho-alpha-D-ribose 1-diphosphate + Xanthine => Diphosphate + Xanthosine 5-phosphate  (cytosol)
   Genes: SPAR55_RS03430 or SPAR55_RS11905